AGORA2 Rikenellaceae nov ERR2221101: Glycerophospholipid metabolism (part 1 of 2)
Organism: Rikenellaceae nov ERR2221101
144 reactions and 19 genes.

1. anteisoheptadecanoyl-UDP-glucosyltransferase (monoglucosyl) (AIHDUDPMG)
   1,2-Dianteisoheptadecanoyl-sn-glycerol + UDPglucose <=> H+ + Monoglucosyl-1,2 dianteisoheptadecanoylglycerol + UDP  (cytosol)
   Genes: ERR2221101.contigs.RAST.CDS.1359
   MetaNetX MNXR80529

2. anteisoheptadecanoyl-UDP-glucosyltransferase (diglucosyl) (AIHDUPDG)
   Monoglucosyl-1,2 dianteisoheptadecanoylglycerol + UDPglucose <=> Diglucosyl-1,2 dianteisoheptadecanoylglycerol + H+ + UDP  (cytosol)
   Genes: ERR2221101.contigs.RAST.CDS.1359
   MetaNetX MNXR80520

3. 14-methyl-hexa-decanoyl-ACP[acyl-carrier-protein] transferase (AIHPDCOATA), EC 2.3.1.180
   14-methyl-hexa-decanoyl-ACP + CoA <=> acyl carrier protein + fa12coa,Anteiso-C17:0 CoA Anteisoheptadecanoyl-CoA  (cytosol)
   Genes: ERR2221101.contigs.RAST.CDS.1837
   MetaNetX MNXR53361

4. 2-methylbutanoyl-CoA[acyl-carrier-protein] transferase (2MBCOATA), EC 2.3.1.180
   2-methylbutanoyl-CoA(4-) + acyl carrier protein <=> 2-methylbutanoyl-ACP,2-methylbutyryl-ACP + CoA  (cytosol)
   Genes: ERR2221101.contigs.RAST.CDS.1837
   MetaNetX MNXR53357

5. 12-methyl-tetra-decanoyl-ACP[acyl-carrier-protein] transferase (AIPDCOATA), EC 2.3.1.180
   12-methyl-tetra-decanoyl-ACP + CoA <=> acyl carrier protein + fa4coa,Anteiso-C15:0 CoA Anteisopentadecanoyl-CoA  (cytosol)
   Genes: ERR2221101.contigs.RAST.CDS.1837
   MetaNetX MNXR53360

6. 2-methylpropionyl-CoA[acyl-carrier-protein] transferase (IBCOATA), EC 2.3.1.180
   acyl carrier protein + isobutyryl-CoA(4-) <=> 2-methylpropionyl-ACP,isobutyryl-ACP + CoA  (cytosol)
   Genes: ERR2221101.contigs.RAST.CDS.1837
   MetaNetX MNXR53359

7. 14-methyl-pentadecanoyl-ACP[acyl-carrier-protein] transferase (IHDCOATA), EC 2.3.1.180
   14-methyl-pentadecanoyl-ACP + CoA <=> acyl carrier protein + fa6coa,Iso-C16:0 CoA Isohexadecanoyl-CoA  (cytosol)
   Genes: ERR2221101.contigs.RAST.CDS.1837
   MetaNetX MNXR53365

8. 15-methyl-hexa-decanoyl-ACP[acyl-carrier-protein] transferase (IHPDCOATA), EC 2.3.1.180
   15-methyl-hexa-decanoyl-ACP + CoA <=> acyl carrier protein + fa11coa, Iso-C17:0 CoA Isoheptadecanoyl-CoA  (cytosol)
   Genes: ERR2221101.contigs.RAST.CDS.1837
   MetaNetX MNXR53363

9. 13-methyl-tetra-decanoyl-ACP[acyl-carrier-protein] transferase (IPDCOATA), EC 2.3.1.180
   13-methyl-tetra-decanoyl-ACP + CoA <=> acyl carrier protein + fa3coa,Iso-C15:0 CoA Isopentadecanoyl-CoA  (cytosol)
   Genes: ERR2221101.contigs.RAST.CDS.1837
   MetaNetX MNXR53362

10. 12-methyl-tridecanoyl-ACP[acyl-carrier-protein] transferase (ITDCOATA), EC 2.3.1.180
   12-methyl-tridecanoyl-ACP + CoA <=> acyl carrier protein + fa1coa,Iso-C14:0 CoA Isotetradecanoyl-CoA  (cytosol)
   Genes: ERR2221101.contigs.RAST.CDS.1837
   MetaNetX MNXR53364

11. 3-methylbutanoyl-CoA[acyl-carrier-protein] transferase (IVCOATA), EC 2.3.1.180
   acyl carrier protein + Isovaleryl-CoA <=> 3-methylbutanoyl-ACP,isovaleryl-ACP + CoA  (cytosol)
   Genes: ERR2221101.contigs.RAST.CDS.1837
   MetaNetX MNXR53358

12. hexadecanoyl-ACP[acyl-carrier-protein] transferase (PMTCOATA), EC 2.3.1.180
   CoA + Palmitoyl-ACP (n-C16:0ACP) <=> acyl carrier protein + Palmitoyl-CoA (n-C16:0CoA)  (cytosol)
   Genes: ERR2221101.contigs.RAST.CDS.1837
   MetaNetX MNXR78083

13. stearyl-ACP[acyl-carrier-protein] transferase (STCOATA), EC 2.3.1.180
   CoA + Octadecanoyl-ACP (n-C18:0ACP) <=> acyl carrier protein + Stearoyl-CoA (n-C18:0CoA)  (cytosol)
   Genes: ERR2221101.contigs.RAST.CDS.1837
   MetaNetX MNXR53368

14. tetradecanoyl-ACP[acyl-carrier-protein] transferase (TDCOATA), EC 2.3.1.180
   CoA + Myristoyl-ACP (n-C14:0ACP) <=> acyl carrier protein + Tetradecanoyl-CoA (n-C14:0CoA)  (cytosol)
   Genes: ERR2221101.contigs.RAST.CDS.1837
   MetaNetX MNXR53366

15. myristoyl-1-acylglycerol-3-phosphate O-acyltransferase (ACOAAGPAT140), EC 2.3.1.51
   1-tetradecanoyl-sn-glycerol 3-phosphate + Tetradecanoyl-CoA (n-C14:0CoA) => CoA + 1,2-ditetradecanoyl-sn-glycerol 3-phosphate  (cytosol)
   Genes: ERR2221101.contigs.RAST.CDS.1836
   MetaNetX MNXR94333

16. CDP-diacylglycerol synthetase (n-C14:0) (DASYN140), EC 2.7.7.41
   CTP + H+ + 1,2-ditetradecanoyl-sn-glycerol 3-phosphate => CDP-1,2-ditetradecanoylglycerol + Diphosphate  (cytosol)
   Genes: ERR2221101.contigs.RAST.CDS.1937 or ERR2221101.contigs.RAST.CDS.2761
   MetaNetX MNXR82152

17. Phosphatidylserine syntase (n-C14:0) (PSSA140), EC 2.7.8.8
   CDP-1,2-ditetradecanoylglycerol + L-serine => CMP + H+ + phosphatidylserine (ditetradecanoyl, n-C14:0)  (cytosol)
   Genes: ERR2221101.contigs.RAST.CDS.1994 or ERR2221101.contigs.RAST.CDS.2704
   MetaNetX MNXR69813

18. Phosphatidylserine decarboxylase (n-C14:0) (PSD140), EC 4.1.1.65
   H+ + phosphatidylserine (ditetradecanoyl, n-C14:0) => CO2 + phosphatidylethanolamine (ditetradecanoyl, n-C14:0)  (cytosol)
   Genes: ERR2221101.contigs.RAST.CDS.1938 or ERR2221101.contigs.RAST.CDS.2760
   MetaNetX MNXR69802

19. stearoyl-1-acylglycerol-3-phosphate O-acyltransferase (ACOAAGPAT180), EC 2.3.1.51
   1-octadecanoyl-sn-glycerol 3-phosphate + Stearoyl-CoA (n-C18:0CoA) => CoA + 1,2-dioctadecanoyl-sn-glycerol 3-phosphate  (cytosol)
   Genes: ERR2221101.contigs.RAST.CDS.1836
   MetaNetX MNXR94334

20. CDP-diacylglycerol synthetase (n-C18:0) (DASYN180), EC 2.7.7.41
   CTP + H+ + 1,2-dioctadecanoyl-sn-glycerol 3-phosphate => CDP-1,2-dioctadecanoylglycerol + Diphosphate  (cytosol)
   Genes: ERR2221101.contigs.RAST.CDS.1937 or ERR2221101.contigs.RAST.CDS.2761
   MetaNetX MNXR82154

21. Phosphatidylglycerol synthase (n-C18:0) (PGSA180), EC 2.7.8.5
   CDP-1,2-dioctadecanoylglycerol + Glycerol 3-phosphate => CMP + H+ + Phosphatidylglycerophosphate (dioctadecanoyl, n-C18:0)  (cytosol)
   MetaNetX MNXR69698

22. phosphatidylglycerol phosphate phosphatase (n-C18:0) (PGPP180), EC 3.1.3.27
   H2O + Phosphatidylglycerophosphate (dioctadecanoyl, n-C18:0) => Phosphatidylglycerol (dioctadecanoyl, n-C18:0) + phosphate  (cytosol)
   MetaNetX MNXR69686

23. stearoyl-cardiolipin synthase (CLPNS180), EC 2.7.8.-
   2 Phosphatidylglycerol (dioctadecanoyl, n-C18:0) <=> cardiolipin (tetraoctadecanoyl, n-C18:0) + Glycerol  (cytosol)
   Genes: ERR2221101.contigs.RAST.CDS.2071 or ERR2221101.contigs.RAST.CDS.2628
   MetaNetX MNXR80555

24. myristoyl-cardiolipin synthase (CLPNS140), EC 2.7.8.-
   2 Phosphatidylglycerol (ditetradecanoyl, n-C14:0) <=> cardiolipin (tetratetradecanoyl, n-C14:0) + Glycerol  (cytosol)
   Genes: ERR2221101.contigs.RAST.CDS.2071 or ERR2221101.contigs.RAST.CDS.2628
   MetaNetX MNXR94338

25. palmitoyl-cardiolipin synthase (CLPNS160), EC 2.7.8.-
   2 Phosphatidylglycerol (dihexadecanoyl, n-C16:0) <=> cardiolipin (tetrahexadecanoyl, n-C16:0) + Glycerol  (cytosol)
   Genes: ERR2221101.contigs.RAST.CDS.2071 or ERR2221101.contigs.RAST.CDS.2628
   MetaNetX MNXR80553

26. anteisopentadecanoyl-cardiolipin synthase (CLPNSAI15), EC 2.7.8.-
   2 Phosphatidylglycerol (12-methyl-tetradecanoyl, anteiso-C15) <=> cardiolipin (12-methyl-tetradecanoyl, anteiso-C15) + Glycerol  (cytosol)
   Genes: ERR2221101.contigs.RAST.CDS.2628 or ERR2221101.contigs.RAST.CDS.2071
   MetaNetX MNXR80560

27. anteisoheptadecanoyl-cardiolipin synthase (CLPNSAI17), EC 2.7.8.-
   2 Phosphatidylglycerol (14-methyl-hexadecanoyl, anteiso-C17) <=> cardiolipin (14-methyl-hexadecanoyl, anteiso-C17) + Glycerol  (cytosol)
   Genes: ERR2221101.contigs.RAST.CDS.2628 or ERR2221101.contigs.RAST.CDS.2071
   MetaNetX MNXR80557

28. isotetradecanoyl-cardiolipin synthase (CLPNSI14), EC 2.7.8.-
   2 Phosphatidylglycerol (12-methyltridecanoyl, iso-C14) <=> cardiolipin (12-methyl-tridecanoyl, iso-C14) + Glycerol  (cytosol)
   Genes: ERR2221101.contigs.RAST.CDS.2071 or ERR2221101.contigs.RAST.CDS.2628
   MetaNetX MNXR80558

29. isopentadecanoyl-cardiolipin synthase (CLPNSI15), EC 2.7.8.-
   2 Phosphatidylglycerol (13-methyltetradecanoyl, iso-C15) <=> cardiolipin (13-methyl-tetradecanoyl, iso-C15) + Glycerol  (cytosol)
   Genes: ERR2221101.contigs.RAST.CDS.2628 or ERR2221101.contigs.RAST.CDS.2071
   MetaNetX MNXR80559

30. isohexadecanoyl-cardiolipin synthase (CLPNSI16), EC 2.7.8.-
   2 Phosphatidylglycerol (14-methylpentadecanoyl, iso-C16) <=> cardiolipin (14-methyl-pentadecanoyl, iso-C16) + Glycerol  (cytosol)
   Genes: ERR2221101.contigs.RAST.CDS.2628 or ERR2221101.contigs.RAST.CDS.2071
   MetaNetX MNXR80561

31. isoheptadecanoyl-cardiolipin synthase (CLPNSI17), EC 2.7.8.-
   2 Phosphatidylglycerol (15-methyl-hexadecanoyl, iso-C17) <=> cardiolipin (15-methyl-hexadecanoyl, iso-C17) + Glycerol  (cytosol)
   Genes: ERR2221101.contigs.RAST.CDS.2628 or ERR2221101.contigs.RAST.CDS.2071
   MetaNetX MNXR80556

32. Phosphatidylserine syntase (n-C18:0) (PSSA180), EC 2.7.8.8
   CDP-1,2-dioctadecanoylglycerol + L-serine => CMP + H+ + phosphatidylserine (dioctadecanoyl, n-C18:0)  (cytosol)
   Genes: ERR2221101.contigs.RAST.CDS.1994 or ERR2221101.contigs.RAST.CDS.2704
   MetaNetX MNXR69817

33. Phosphatidylserine decarboxylase (n-C18:0) (PSD180), EC 4.1.1.65
   H+ + phosphatidylserine (dioctadecanoyl, n-C18:0) => CO2 + phosphatidylethanolamine (dioctadecanoyl, n-C18:0)  (cytosol)
   Genes: ERR2221101.contigs.RAST.CDS.1938 or ERR2221101.contigs.RAST.CDS.2760
   MetaNetX MNXR69806

34. palmitoyl-1-acylglycerol-3-phosphate O-acyltransferase (ACOAAGPAT160), EC 2.3.1.51
   1-hexadecanoyl-sn-glycerol 3-phosphate + Palmitoyl-CoA (n-C16:0CoA) => CoA + 1,2-dihexadecanoyl-sn-glycerol 3-phosphate  (cytosol)
   Genes: ERR2221101.contigs.RAST.CDS.1836
   MetaNetX MNXR94332

35. CDP-diacylglycerol synthetase (n-C16:0) (DASYN160), EC 2.7.7.41
   CTP + H+ + 1,2-dihexadecanoyl-sn-glycerol 3-phosphate => CDP-1,2-dihexadecanoylglycerol + Diphosphate  (cytosol)
   Genes: ERR2221101.contigs.RAST.CDS.2761 or ERR2221101.contigs.RAST.CDS.1937
   MetaNetX MNXR82153

36. Phosphatidylserine syntase (n-C16:0) (PSSA160), EC 2.7.8.8
   CDP-1,2-dihexadecanoylglycerol + L-serine => CMP + H+ + phosphatidylserine (dihexadecanoyl, n-C16:0)  (cytosol)
   Genes: ERR2221101.contigs.RAST.CDS.2704 or ERR2221101.contigs.RAST.CDS.1994
   MetaNetX MNXR69815

37. Phosphatidylserine decarboxylase (n-C16:0) (PSD160), EC 4.1.1.65
   H+ + phosphatidylserine (dihexadecanoyl, n-C16:0) => CO2 + phosphatidylethanolamine (dihexadecanoyl, n-C16:0)  (cytosol)
   Genes: ERR2221101.contigs.RAST.CDS.2760 or ERR2221101.contigs.RAST.CDS.1938
   MetaNetX MNXR69804

38. isotetradecanoyl-1-acylglycerol-3-phosphate O-acyltransferase (ACOAAGPATI14), EC 2.3.1.51
   1-isotetradecanoyl-sn-glycerol 3-phosphate (12-methyl-tridecanoyl, iso-C14) + fa1coa,Iso-C14:0 CoA Isotetradecanoyl-CoA => CoA + H+ + 1,2-diisotetradecanoyl-sn-glycerol 3-phosphate (12-methyl-tridecanoyl, iso-C14)  (cytosol)
   Genes: ERR2221101.contigs.RAST.CDS.1836
   MetaNetX MNXR28673

39. isotetradecanoyl-phosphatidate cytidylyltransferase (DASYNI14), EC 2.7.7.41
   CTP + H+ + 1,2-diisotetradecanoyl-sn-glycerol 3-phosphate (12-methyl-tridecanoyl, iso-C14) => CDP-1,2-diisotetradecanoylglycerol (12-methyl-tridecanoyl, iso-C14) + Diphosphate  (cytosol)
   Genes: ERR2221101.contigs.RAST.CDS.1937 or ERR2221101.contigs.RAST.CDS.2761
   MetaNetX MNXR80503

40. isotetradecanoyl-CDPdiacylglycerol-serine O-phosphatidyltransferase (PSSAI14), EC 2.7.8.8
   CDP-1,2-diisotetradecanoylglycerol (12-methyl-tridecanoyl, iso-C14) + L-serine => CMP + H+ + Phosphatidylserine (12-methyl-tridecanoyl, iso-C14)  (cytosol)
   Genes: ERR2221101.contigs.RAST.CDS.2704 or ERR2221101.contigs.RAST.CDS.1994
   MetaNetX MNXR28685

41. isotetradecanoyl-phosphatidylserine decarboxylase (PSDI14), EC 4.1.1.65
   H+ + Phosphatidylserine (12-methyl-tridecanoyl, iso-C14) => CO2 + Phosphatidylethanolamine (12-methyl-tridecanoyl, iso-C14)  (cytosol)
   Genes: ERR2221101.contigs.RAST.CDS.1938 or ERR2221101.contigs.RAST.CDS.2760
   MetaNetX MNXR28691

42. isotetradecanoyl-glycerol-3-phosphate O-acyltransferase (G3PATI14), EC 2.3.1.15
   Glycerol 3-phosphate + H+ + fa1coa,Iso-C14:0 CoA Isotetradecanoyl-CoA => 1-isotetradecanoyl-sn-glycerol 3-phosphate (12-methyl-tridecanoyl, iso-C14) + CoA  (cytosol)
   Genes: ERR2221101.contigs.RAST.CDS.1685 and (ERR2221101.contigs.RAST.CDS.2332 or ERR2221101.contigs.RAST.CDS.2367)
   MetaNetX MNXR28664

43. isopentadecanoyl-1-acylglycerol-3-phosphate O-acyltransferase (ACOAAGPATI15), EC 2.3.1.51
   1-isopentadecanoyl-sn-glycerol 3-phosphate (13-methyl-tetradecanoyl, iso-C15) + fa3coa,Iso-C15:0 CoA Isopentadecanoyl-CoA => CoA + H+ + 1,2-diisopentadecanoyl-sn-glycerol 3-phosphate (13-methyl-tetradecanoyl, iso-C15)  (cytosol)
   Genes: ERR2221101.contigs.RAST.CDS.1836
   MetaNetX MNXR28674

44. isopentadecanoyl-phosphatidate cytidylyltransferase (DASYNI15), EC 2.7.7.41
   CTP + H+ + 1,2-diisopentadecanoyl-sn-glycerol 3-phosphate (13-methyl-tetradecanoyl, iso-C15) => CDP-1,2-diisopentadecanoylglycerol (13-methyl-tetradecanoyl, iso-C15) + Diphosphate  (cytosol)
   Genes: ERR2221101.contigs.RAST.CDS.2761 or ERR2221101.contigs.RAST.CDS.1937
   MetaNetX MNXR80504

45. isopentadecanoyl-CDPdiacylglycerol-serine O-phosphatidyltransferase (PSSAI15), EC 2.7.8.8
   CDP-1,2-diisopentadecanoylglycerol (13-methyl-tetradecanoyl, iso-C15) + L-serine => CMP + H+ + Phosphatidylserine (13-methyl-tetradecanoyl, iso-C15)  (cytosol)
   Genes: ERR2221101.contigs.RAST.CDS.2704 or ERR2221101.contigs.RAST.CDS.1994
   MetaNetX MNXR28686

46. isopentadecanoyl-phosphatidylserine decarboxylase (PSDI15), EC 4.1.1.65
   H+ + Phosphatidylserine (13-methyl-tetradecanoyl, iso-C15) => CO2 + Phosphatidylethanolamine (13-methyl-tetradecanoyl, iso-C15)  (cytosol)
   Genes: ERR2221101.contigs.RAST.CDS.2760 or ERR2221101.contigs.RAST.CDS.1938
   MetaNetX MNXR28692

47. isopentadecanoyl-glycerol-3-phosphate O-acyltransferase (G3PATI15), EC 2.3.1.15
   Glycerol 3-phosphate + H+ + fa3coa,Iso-C15:0 CoA Isopentadecanoyl-CoA => 1-isopentadecanoyl-sn-glycerol 3-phosphate (13-methyl-tetradecanoyl, iso-C15) + CoA  (cytosol)
   Genes: (ERR2221101.contigs.RAST.CDS.2367 or ERR2221101.contigs.RAST.CDS.2332) and ERR2221101.contigs.RAST.CDS.1685
   MetaNetX MNXR28665

48. isoheptadecanoyl-1-acylglycerol-3-phosphate O-acyltransferase (ACOAAGPATI17), EC 2.3.1.51
   1-isoheptadecanoyl-sn-glycerol 3-phosphate (15-methyl-hexadecanoyl, iso-C17) + fa11coa, Iso-C17:0 CoA Isoheptadecanoyl-CoA => CoA + 1,2-diisoheptadecanoyl-sn-glycerol 3-phosphate (15-methyl-hexadecanoyl, iso-C17)  (cytosol)
   Genes: ERR2221101.contigs.RAST.CDS.1836
   MetaNetX MNXR28672

49. isoheptadecanoyl-phosphatidate cytidylyltransferase (DASYNI17), EC 2.7.7.41
   CTP + H+ + 1,2-diisoheptadecanoyl-sn-glycerol 3-phosphate (15-methyl-hexadecanoyl, iso-C17) => CDP-1,2-diisoheptadecanoylglycerol (15-methyl-hexadecanoyl, iso-C17) + Diphosphate  (cytosol)
   Genes: ERR2221101.contigs.RAST.CDS.2761 or ERR2221101.contigs.RAST.CDS.1937
   MetaNetX MNXR80501

50. isoheptadecanoyl-CDPdiacylglycerolsn-glycerol-3-phosphate 3-phosphatidyltransferase (PGSAI17), EC 2.7.8.5
   CDP-1,2-diisoheptadecanoylglycerol (15-methyl-hexadecanoyl, iso-C17) + Glycerol 3-phosphate => CMP + H+ + Phosphatidylglycerophosphate (15-methyl-hexadecanoyl, iso-C17)  (cytosol)
   MetaNetX MNXR28716

51. isoheptadecanoyl-Phosphatidylglycerophosphate phosphohydrolase (PGPPI17), EC 3.1.3.27
   H2O + Phosphatidylglycerophosphate (15-methyl-hexadecanoyl, iso-C17) => Phosphatidylglycerol (15-methyl-hexadecanoyl, iso-C17) + phosphate  (cytosol)
   MetaNetX MNXR28722

52. isoheptadecanoyl-CDPdiacylglycerol-serine O-phosphatidyltransferase (PSSAI17), EC 2.7.8.8
   CDP-1,2-diisoheptadecanoylglycerol (15-methyl-hexadecanoyl, iso-C17) + L-serine => CMP + H+ + Phosphatidylserine (15-methyl-hexadecanoyl, iso-C17)  (cytosol)
   Genes: ERR2221101.contigs.RAST.CDS.1994 or ERR2221101.contigs.RAST.CDS.2704
   MetaNetX MNXR28683

53. isoheptadecanoyl-phosphatidylserine decarboxylase (PSDI17), EC 4.1.1.65
   H+ + Phosphatidylserine (15-methyl-hexadecanoyl, iso-C17) => CO2 + Phosphatidylethanolamine (15-methyl-hexadecanoyl, iso-C17)  (cytosol)
   Genes: ERR2221101.contigs.RAST.CDS.2760 or ERR2221101.contigs.RAST.CDS.1938
   MetaNetX MNXR28689

54. isoheptadecanoyl-glycerol-3-phosphate O-acyltransferase (G3PATI17), EC 2.3.1.15
   Glycerol 3-phosphate + fa11coa, Iso-C17:0 CoA Isoheptadecanoyl-CoA => 1-isoheptadecanoyl-sn-glycerol 3-phosphate (15-methyl-hexadecanoyl, iso-C17) + CoA  (cytosol)
   Genes: ERR2221101.contigs.RAST.CDS.1685 and (ERR2221101.contigs.RAST.CDS.2332 or ERR2221101.contigs.RAST.CDS.2367)
   MetaNetX MNXR28662

55. isohexadecanoyl-1-acylglycerol-3-phosphate O-acyltransferase (ACOAAGPATI16), EC 2.3.1.51
   1-isohexadecanoyl-sn-glycerol 3-phosphate (14-methyl-pentadecanoyl, iso-C16) + fa6coa,Iso-C16:0 CoA Isohexadecanoyl-CoA => CoA + H+ + 1,2-diisohexadecanoyl-sn-glycerol 3-phosphate (14-methyl-pentadecanoyl, iso-C16)  (cytosol)
   Genes: ERR2221101.contigs.RAST.CDS.1836
   MetaNetX MNXR28676

56. isohexadecanoyl-phosphatidate cytidylyltransferase (DASYNI16), EC 2.7.7.41
   CTP + H+ + 1,2-diisohexadecanoyl-sn-glycerol 3-phosphate (14-methyl-pentadecanoyl, iso-C16) => CDP-1,2-diisohexadecanoylglycerol (14-methyl-pentadecanoyl, iso-C16) + Diphosphate  (cytosol)
   Genes: ERR2221101.contigs.RAST.CDS.2761 or ERR2221101.contigs.RAST.CDS.1937
   MetaNetX MNXR80506

57. isohexadecanoyl-CDPdiacylglycerol-serine O-phosphatidyltransferase (PSSAI16), EC 2.7.8.8
   CDP-1,2-diisohexadecanoylglycerol (14-methyl-pentadecanoyl, iso-C16) + L-serine => CMP + H+ + Phosphatidylserine (14-methyl-pentadecanoyl, iso-C16)  (cytosol)
   Genes: ERR2221101.contigs.RAST.CDS.2704 or ERR2221101.contigs.RAST.CDS.1994
   MetaNetX MNXR28688

58. isohexadecanoyl-phosphatidylserine decarboxylase (PSDI16), EC 4.1.1.65
   H+ + Phosphatidylserine (14-methyl-pentadecanoyl, iso-C16) => CO2 + Phosphatidylethanolamine (14-methyl-pentadecanoyl, iso-C16)  (cytosol)
   Genes: ERR2221101.contigs.RAST.CDS.1938 or ERR2221101.contigs.RAST.CDS.2760
   MetaNetX MNXR28694

59. isohexadecanoyl-glycerol-3-phosphate O-acyltransferase (G3PATI16), EC 2.3.1.15
   Glycerol 3-phosphate + H+ + fa6coa,Iso-C16:0 CoA Isohexadecanoyl-CoA => 1-isohexadecanoyl-sn-glycerol 3-phosphate (14-methyl-pentadecanoyl, iso-C16) + CoA  (cytosol)
   Genes: ERR2221101.contigs.RAST.CDS.1685 and (ERR2221101.contigs.RAST.CDS.2332 or ERR2221101.contigs.RAST.CDS.2367)
   MetaNetX MNXR28667

60. anteisopentadecanoyl-1-acylglycerol-3-phosphate O-acyltransferase (ACOAAGPATAI15), EC 2.3.1.51
   1-anteisopentadecanoyl-sn-glycerol 3-phosphate (12-methyl-tetradecanoyl, anteiso-C15) + fa4coa,Anteiso-C15:0 CoA Anteisopentadecanoyl-CoA => CoA + H+ + 1,2-dianteisopentadecanoyl-sn-glycerol 3-phosphate (12-methyl-tetradecanoyl, anteiso-C15)  (cytosol)
   Genes: ERR2221101.contigs.RAST.CDS.1836
   MetaNetX MNXR28675

61. anteisopentadecanoyl-phosphatidate cytidylyltransferase (DASYNAI15), EC 2.7.7.41
   CTP + H+ + 1,2-dianteisopentadecanoyl-sn-glycerol 3-phosphate (12-methyl-tetradecanoyl, anteiso-C15) => CDP-1,2-dianteisopentadecanoylglycerol (12-methyl-tetradecanoyl, anteiso-C15) + Diphosphate  (cytosol)
   Genes: ERR2221101.contigs.RAST.CDS.1937 or ERR2221101.contigs.RAST.CDS.2761
   MetaNetX MNXR80505

62. anteisopentadecanoyl-CDPdiacylglycerol-serine O-phosphatidyltransferase (PSSAAI15), EC 2.7.8.8
   CDP-1,2-dianteisopentadecanoylglycerol (12-methyl-tetradecanoyl, anteiso-C15) + L-serine => CMP + H+ + Phosphatidylserine (12-methyl-tetradecanoyl, anteiso-C15)  (cytosol)
   Genes: ERR2221101.contigs.RAST.CDS.2704 or ERR2221101.contigs.RAST.CDS.1994
   MetaNetX MNXR28687

63. anteisopentadecanoyl-phosphatidylserine decarboxylase (PSDAI15), EC 4.1.1.65
   H+ + Phosphatidylserine (12-methyl-tetradecanoyl, anteiso-C15) => CO2 + Phosphatidylethanolamine (12-methyl-tetradecanoyl, anteiso-C15)  (cytosol)
   Genes: ERR2221101.contigs.RAST.CDS.1938 or ERR2221101.contigs.RAST.CDS.2760
   MetaNetX MNXR28693

64. anteisopentadecanoyl-glycerol-3-phosphate O-acyltransferase (G3PATAI15), EC 2.3.1.15
   fa4coa,Anteiso-C15:0 CoA Anteisopentadecanoyl-CoA + Glycerol 3-phosphate + H+ => 1-anteisopentadecanoyl-sn-glycerol 3-phosphate (12-methyl-tetradecanoyl, anteiso-C15) + CoA  (cytosol)
   Genes: ERR2221101.contigs.RAST.CDS.1685 and (ERR2221101.contigs.RAST.CDS.2367 or ERR2221101.contigs.RAST.CDS.2332)
   MetaNetX MNXR28666

65. anteisoheptadecanoyl-1-acylglycerol-3-phosphate O-acyltransferase (ACOAAGPATAI17), EC 2.3.1.51
   1-anteisoheptadecanoyl-sn-glycerol 3-phosphate (14-methyl-hexadecanoyl, anteiso-C17) + fa12coa,Anteiso-C17:0 CoA Anteisoheptadecanoyl-CoA => CoA + 1,2-dianteisoheptadecanoyl-sn-glycerol 3-phosphate (14-methyl-hexadecanoyl, anteiso-C17)  (cytosol)
   Genes: ERR2221101.contigs.RAST.CDS.1836
   MetaNetX MNXR28671

66. anteisoheptadecanoyl-phosphatidate cytidylyltransferase (DASYNAI17), EC 2.7.7.41
   CTP + H+ + 1,2-dianteisoheptadecanoyl-sn-glycerol 3-phosphate (14-methyl-hexadecanoyl, anteiso-C17) => CDP-1,2-dianteisoheptadecanoylglycerol (14-methyl-hexadecanoyl, anteiso-C17) + Diphosphate  (cytosol)
   Genes: ERR2221101.contigs.RAST.CDS.2761 or ERR2221101.contigs.RAST.CDS.1937
   MetaNetX MNXR80502

67. anteisoheptadecanoyl-CDPdiacylglycerolsn-glycerol-3-phosphate 3-phosphatidyltransferase (PGSAAI17), EC 2.7.8.5
   CDP-1,2-dianteisoheptadecanoylglycerol (14-methyl-hexadecanoyl, anteiso-C17) + Glycerol 3-phosphate => CMP + H+ + Phosphatidylglycerophosphate (14-methyl-hexadecanoyl, anteiso-C17)  (cytosol)
   MetaNetX MNXR28717

68. anteisoheptadecanoyl-Phosphatidylglycerophosphate phosphohydrolase (PGPPAI17), EC 3.1.3.27
   H2O + Phosphatidylglycerophosphate (14-methyl-hexadecanoyl, anteiso-C17) => Phosphatidylglycerol (14-methyl-hexadecanoyl, anteiso-C17) + phosphate  (cytosol)
   MetaNetX MNXR28723

69. anteisoheptadecanoyl-CDPdiacylglycerol-serine O-phosphatidyltransferase (PSSAAI17), EC 2.7.8.8
   CDP-1,2-dianteisoheptadecanoylglycerol (14-methyl-hexadecanoyl, anteiso-C17) + L-serine => CMP + H+ + Phosphatidylserine (14-methyl-hexadecanoyl, anteiso-C17)  (cytosol)
   Genes: ERR2221101.contigs.RAST.CDS.2704 or ERR2221101.contigs.RAST.CDS.1994
   MetaNetX MNXR28684

70. anteisoheptadecanoyl-phosphatidylserine decarboxylase (PSDAI17), EC 4.1.1.65
   H+ + Phosphatidylserine (14-methyl-hexadecanoyl, anteiso-C17) => CO2 + Phosphatidylethanolamine (14-methyl-hexadecanoyl, anteiso-C17)  (cytosol)
   Genes: ERR2221101.contigs.RAST.CDS.2760 or ERR2221101.contigs.RAST.CDS.1938
   MetaNetX MNXR28690

71. anteisoheptadecanoyl-glycerol-3-phosphate O-acyltransferase (G3PATAI17), EC 2.3.1.15
   fa12coa,Anteiso-C17:0 CoA Anteisoheptadecanoyl-CoA + Glycerol 3-phosphate => 1-anteisoheptadecanoyl-sn-glycerol 3-phosphate (14-methyl-hexadecanoyl, anteiso-C17) + CoA  (cytosol)
   Genes: ERR2221101.contigs.RAST.CDS.1685 and (ERR2221101.contigs.RAST.CDS.2332 or ERR2221101.contigs.RAST.CDS.2367)
   MetaNetX MNXR28663

72. anteisopentadecanoyl-UDP-glucosyltransferase (monoglucosyl) (AIPDUDPMG)
   1,2-Dianteisopentadecanoyl-sn-glycerol + UDPglucose <=> H+ + Monoglucosyl-1,2 dianteisopentadecanoylglycerol + UDP  (cytosol)
   Genes: ERR2221101.contigs.RAST.CDS.1359
   MetaNetX MNXR80532